E_rectale_ATCC33656 (cumbof/muODE): formaldehyde assimilation II (assimilatory RuMP Cycle)
Organism: an organism or community that the file does not name
23 reactions and 5 genes.

1. D-Ribulose-5-phosphate 3-epimerase (rxn01116_c0), EC 5.1.3.1
   D-Ribulose5-phosphate ⇌ D-Xylulose5-phosphate  (cytosol)
   Genes: NC_012781_1_2068

2. ATP:Sedoheptulose 7-phosphate 1-phosphotransferase (rxn01343_c0), EC 2.7.1.11
   ATP + Sedoheptulose7-phosphate → H+ + ADP + Sedoheptulose 1,7-bisphosphate  (cytosol)
   Genes: NC_012781_1_289 or NC_012781_1_914

3. Sedoheptulose 1,7-bisphosphate D-glyceraldehyde-3-phosphate-lyase (rxn01334_c0), EC 4.1.2.13
   Sedoheptulose 1,7-bisphosphate ⇌ Glycerone-phosphate + D-Erythrose4-phosphate  (cytosol)
   Genes: NC_012781_1_608

4. D-fructose-1,6-bisphosphate D-glyceraldehyde-3-phosphate-lyase (glycerone-phosphate-forming) (rxn00786_c0), EC 4.1.2.13
   D-fructose-1,6-bisphosphate ⇌ Glycerone-phosphate + Glyceraldehyde3-phosphate  (cytosol)
   Genes: NC_012781_1_608

5. D-Fructose 1-phosphate D-glyceraldehyde-3-phosphate-lyase (rxn01870_c0), EC 4.1.2.13
   D-fructose-1-phosphate ⇌ Glycerone-phosphate + D-Glyceraldehyde  (cytosol)
   Genes: NC_012781_1_608

6. beta-D-fructose-1,6-bisphosphate D-glyceraldehyde-3-phosphate-lyase (glycerone-phosphate-forming) (rxn15116_c0), EC 4.1.2.13
   1,6-di-O-phosphonato-beta-D-fructofuranose ⇌ Glycerone-phosphate + Glyceraldehyde3-phosphate  (cytosol)
   Genes: NC_012781_1_608

7. sedoheptulose-7-phosphate:D-glyceraldehyde-3-phosphate glyceronetransferase (rxn01333_c0), EC 2.2.1.2
   Glyceraldehyde3-phosphate + Sedoheptulose7-phosphate ⇌ D-fructose-6-phosphate + D-Erythrose4-phosphate  (cytosol)
   Genes: NC_012781_1_2177

8. ATP:D-fructose-6-phosphate 1-phosphotransferase (rxn00545_c0), EC 2.7.1.11
   ATP + D-fructose-6-phosphate → H+ + ADP + D-fructose-1,6-bisphosphate  (cytosol)
   Genes: NC_012781_1_289 or NC_012781_1_914

9. CTP:D-fructose-6-phosphate 1-phosphotransferase (rxn00554_c0), EC 2.7.1.11
   CTP + D-fructose-6-phosphate → H+ + CDP + D-fructose-1,6-bisphosphate  (cytosol)
   Genes: NC_012781_1_289 or NC_012781_1_914

10. UTP:D-fructose-6-phosphate 1-phosphotransferase (rxn00556_c0), EC 2.7.1.11
   UTP + D-fructose-6-phosphate → H+ + UDP + D-fructose-1,6-bisphosphate  (cytosol)
   Genes: NC_012781_1_289 or NC_012781_1_914

11. ITP:D-fructose-6-phosphate 1-phosphotransferase (rxn00557_c0), EC 2.7.1.11
   ITP + D-fructose-6-phosphate → H+ + IDP + D-fructose-1,6-bisphosphate  (cytosol)
   Genes: NC_012781_1_289 or NC_012781_1_914

12. CTP:Sedoheptulose 7-phosphate 1-phosphotransferase (rxn01346_c0), EC 2.7.1.11
   CTP + Sedoheptulose7-phosphate → H+ + CDP + Sedoheptulose 1,7-bisphosphate  (cytosol)
   Genes: NC_012781_1_289 or NC_012781_1_914

13. UTP:Sedoheptulose 7-phosphate 1-phosphotransferase (rxn01347_c0), EC 2.7.1.11
   UTP + Sedoheptulose7-phosphate → H+ + UDP + Sedoheptulose 1,7-bisphosphate  (cytosol)
   Genes: NC_012781_1_289 or NC_012781_1_914

14. ITP:Sedoheptulose 7-phosphate 1-phosphotransferase (rxn01348_c0), EC 2.7.1.11
   ITP + Sedoheptulose7-phosphate → H+ + IDP + Sedoheptulose 1,7-bisphosphate  (cytosol)
   Genes: NC_012781_1_289 or NC_012781_1_914

15. ATP:D-tagatose-6-phosphate 1-phosphotransferase (rxn02314_c0), EC 2.7.1.11
   ATP + D-Tagatose 6-phosphate → H+ + ADP + D-Tagatose 1,6-biphosphate  (cytosol)
   Genes: NC_012781_1_289 or NC_012781_1_914

16. CTP:D-Tagatose 6-phosphate 1-phosphotransferase (rxn02315_c0), EC 2.7.1.11
   CTP + D-Tagatose 6-phosphate → H+ + CDP + D-Tagatose 1,6-biphosphate  (cytosol)
   Genes: NC_012781_1_289 or NC_012781_1_914

17. UTP:D-Tagatose 6-phosphate 1-phosphotransferase (rxn02316_c0), EC 2.7.1.11
   UTP + D-Tagatose 6-phosphate → H+ + UDP + D-Tagatose 1,6-biphosphate  (cytosol)
   Genes: NC_012781_1_289 or NC_012781_1_914

18. ITP:D-Tagatose 6-phosphate 1-phosphotransferase (rxn02317_c0), EC 2.7.1.11
   ITP + D-Tagatose 6-phosphate → H+ + IDP + D-Tagatose 1,6-biphosphate  (cytosol)
   Genes: NC_012781_1_289 or NC_012781_1_914

19. CTP:D-fructose-6-phosphate 1-phosphotransferase (rxn15063_c0), EC 2.7.1.11
   CTP + 6-O-phosphonato-beta-D-fructofuranose → H+ + CDP + 1,6-di-O-phosphonato-beta-D-fructofuranose  (cytosol)
   Genes: NC_012781_1_289 or NC_012781_1_914

20. UTP:D-fructose-6-phosphate 1-phosphotransferase (rxn15065_c0), EC 2.7.1.11
   UTP + 6-O-phosphonato-beta-D-fructofuranose → H+ + UDP + 1,6-di-O-phosphonato-beta-D-fructofuranose  (cytosol)
   Genes: NC_012781_1_289 or NC_012781_1_914

21. ITP:D-fructose-6-phosphate 1-phosphotransferase (rxn15066_c0), EC 2.7.1.11
   ITP + 6-O-phosphonato-beta-D-fructofuranose → H+ + IDP + 1,6-di-O-phosphonato-beta-D-fructofuranose  (cytosol)
   Genes: NC_012781_1_289 or NC_012781_1_914

22. ATP:D-fructose-6-phosphate 1-phosphotransferase (rxn15493_c0), EC 2.7.1.11
   ATP + 6-O-phosphonato-beta-D-fructofuranose → H+ + ADP + 1,6-di-O-phosphonato-beta-D-fructofuranose  (cytosol)
   Genes: NC_012781_1_289 or NC_012781_1_914

23. Ribulose Phosphate 3 Epimerase (rxn33862_c0), EC 5.1.3.1
   L-ribulose-5-phosphate ⇌ L-Xylulose 5-phosphate  (cytosol)
   Genes: NC_012781_1_2068

Genes: NC_012781_1_289, NC_012781_1_914, NC_012781_1_608, NC_012781_1_2068, NC_012781_1_2177